Path2Models BMID000000141604: Glucosinolate biosynthesis
Organism: Salinispora tropica (strain ATCC BAA-916 / DSM 44818 / CNB-440)
3 reactions and 5 genes.
The model assigns no subsystems; reactions are grouped by the KEGG pathway of their KEGG reaction, so a group may be only a fragment of its pathway. Arrows are two-way because the pipeline did not curate directions.

1. L-Valine:2-oxoglutarate aminotransferase (MNXR32586_i), EC 2.6.1.42, 2.6.1.6
   3-methyl-2-oxobutanoate + L-glutamate <=> L-valine zwitterion + 2-oxoglutarate  (intracellular)
   Genes: ilvE [Strop_1039] or STROP_RS06245 [Strop_1240] or STROP_RS00800 [Strop_0159] or MetaCyc_GI49_1056_MONOMER or MetaCyc_GI49_1261_MONOMER

2. L-Isoleucine:2-oxoglutarate aminotransferase (MNXR31743_i), EC 2.6.1.42, 2.6.1.67
   2-oxoglutarate + L-isoleucine zwitterion <=> (S)-3-methyl-2-oxovalerate + L-glutamate  (intracellular)
   Genes: ilvE [Strop_1039] or STROP_RS06245 [Strop_1240] or MetaCyc_GI49_1056_MONOMER or MetaCyc_GI49_1261_MONOMER

3. L-Leucine:2-oxoglutarate aminotransferase (MNXR31792_i), EC 2.6.1.42, 2.6.1.6, 2.6.1.67
   4-methyl-2-oxopentanoate + L-glutamate <=> L-leucine zwitterion + 2-oxoglutarate  (intracellular)
   Genes: ilvE [Strop_1039] or STROP_RS06245 [Strop_1240] or MetaCyc_GI49_1056_MONOMER or MetaCyc_GI49_1261_MONOMER

Genes: ilvE, STROP_RS06245, STROP_RS00800, MetaCyc_GI49_1056_MONOMER, MetaCyc_GI49_1261_MONOMER